Aminobenzoate degradation in Serratia odorifera
Subsystem of 618.3 (emmamglass/ProbioticsAndWomensHealth), a genome-scale metabolic model of Serratia odorifera. It holds 8 reactions and 13 genes.
The model file names no subsystems; reactions are grouped by the subsystem or pathway that their identifiers have in BiGG, VMH, KEGG or MetaCyc, so a group may be only a fragment of its pathway.
The model names genes by KEGG entries, such as fri:FraEuI1c_4979. These are probably homologs, not this organism's own genes.

1. Acylamide aminohydrolase, EC 3.5.1.4
   Benzamide + H2O => Benzoate + NH3  (cytosol)
   Genes: fri:FraEuI1c_4979 or lagg:B0E33_10030 or vei:Veis_0353

2. Nitrile aminohydrolase, EC 3.5.5.1
   Cyanobenzene + 2 H2O <=> NH3 + Benzoate  (cytosol)
   Genes: pat:Patl_0189

3. (S)-2-Hydroxy-2-Phenylacetate:Acceptor 2-Oxidoreductase, EC 1.1.99.31
   (S)-Mandelate + FMN <=> Benzoylformate + FMNH2  (cytosol)
   Genes: bhm:D558_0941

4. Benzoyl phosphate phosphohydrolase, EC 3.6.1.7
   Benzoyl phosphate + H2O => Phosphate + H+ + Benzoate  (cytosol)
   Genes: sof:NCTC11214_05056

5. rxn07541, EC 1.7.1.-
   o-Nitrobenzoate + 2 NADPH + 2 H+ <=> o-Hydroxylaminobenzoate + H2O + 2 NADP  (cytosol)
   Genes: ag:BAF56676

6. vanillin:NAD oxidoreductase, EC 1.2.1.67
   Vanillin + H2O + NAD <=> Vanillate + NADH + 2 H+  (cytosol)
   Genes: pstg:E8M01_18255 or phr:C6569_00880

7. vanillate:oxygen oxidoreductase (demethylating), EC 1.14.13.82
   NADH + O2 + H+ + Vanillate => Protocatechuate + H2O + NAD + Formaldehyde  (cytosol)
   Genes: hyc:E5678_07335 or lab:LA76x_0681 or lcp:LC55x_5412

8. 4-Hydroxybenzoate Carboxy-Lyase (Phenol-Forming), EC 4.1.1.61
   4-Hydroxybenzoate + H+ => Phenol + CO2  (cytosol)
   Genes: sof:NCTC11214_03344